AGORA2 Bifidobacterium longum subsp longum F8: Unassigned
Organism: Bifidobacterium longum subsp longum F8
3 reactions and 4 genes.

1. ATP:(R)-Glycerate 3-Phosphotransferase Ec:2.7.1.31 (r0339)
   ATP + D-glycerate -> 3-Phospho-D-glycerate + ADP + H+  (cytosol)
   Genes: (WP_044580741.1 or BIL_RS05190) or BIL_RS05695

2. Isocitrate:NADP+ Oxidoreductase (Decarboxylating) Ec:1.1.1.42 (r0422)
   Isocitrate + NADP+ <-> oxalatosuccinate(3-) + H+ + NADPH  (cytosol)
   Genes: BIL_RS04365

3. Oxalosuccinate:NADP+ Oxidoreductase (Decarboxylating) Ec:1.1.1.42 (r0082)
   oxalatosuccinate(3-) + H+ -> 2-Oxoglutarate + CO2  (cytosol)
   Genes: BIL_RS04365